Path2Models BMID000000141704: Nitrogen metabolism
Organism: Wolbachia sp. subsp. Brugia malayi (strain TRS)
6 reactions and 7 genes.
The model assigns no subsystems; reactions are grouped by the KEGG pathway of their KEGG reaction, so a group may be only a fragment of its pathway. Arrows are two-way because the pipeline did not curate directions.

1. L-Glutamate:ammonia ligase (ADP-forming), EC 6.3.1.2
   H(+) + L-glutamine zwitterion + ADP + phosphate ⇌ NH4(+) + ATP + L-glutamate  (intracellular)
   Genes: Wbm0275 or MetaCyc_GH18_315_MONOMER

2. L-glutamate:NAD+ oxidoreductase (deaminating), EC 1.4.1.2, 1.4.1.3, 1.4.1.4
   H2O + NAD(+) + L-glutamate ⇌ H(+) + NADH(2-) + NH4(+) + 2-oxoglutarate  (intracellular)
   Genes: Wbm0182 or Wbm0002 or MetaCyc_GH18_213_MONOMER

3. L-glutamate:NAD+ oxidoreductase (transaminating), EC 1.4.1.14
   H(+) + NADH(2-) + 2-oxoglutarate + L-glutamine zwitterion ⇌ NAD(+) + 2 L-glutamate  (intracellular)
   Genes: Wbm0002 or Wbm0182

4. L-Glutamate:NADP+ oxidoreductase (transaminating), EC 1.4.1.13
   H(+) + 2-oxoglutarate + L-glutamine zwitterion + NADPH ⇌ NADP(+) + 2 L-glutamate  (intracellular)
   Genes: Wbm0002 or Wbm0182 or MetaCyc_GH18_61_MONOMER

5. L-Glutamate:NADP+ oxidoreductase (deaminating), EC 1.4.1.13, 1.4.1.2, 1.4.1.3, 1.4.1.4
   H2O + NADP(+) + L-glutamate ⇌ H(+) + NH4(+) + 2-oxoglutarate + NADPH  (intracellular)
   Genes: Wbm0002 or Wbm0182 or MetaCyc_GH18_61_MONOMER

6. carbonate hydro-lyase (carbon-dioxide-forming), EC 1.6.5.4, 4.2.1.1
   H(+) + bicarbonate ⇌ CO(2) + H2O  (intracellular)
   Genes: MetaCyc_GH18_330_MONOMER

Genes: Wbm0182, Wbm0002, MetaCyc_GH18_213_MONOMER, Wbm0275, MetaCyc_GH18_315_MONOMER, MetaCyc_GH18_61_MONOMER, MetaCyc_GH18_330_MONOMER